Tryptophan metabolism in Citrobacter freundii ATCC 8090
Subsystem of AGORA2 Citrobacter freundii ATCC 8090, a genome-scale metabolic model of Citrobacter freundii ATCC 8090, version 2.01. It holds 13 reactions and 11 genes.

reaction | equation | compartment | EC | gene rule | PMID
5-Hydroxy-L-Tryptophan Decarboxy-Lyase | 5-hydroxy-L-tryptophan + H+ -> CO2 + Serotonin | cytosol | 4.1.1.28 | g.23271.CDS.3412 | -
5-Hydroxykynurenamine Decarboxy-Lyase | 5-hydroxykynurenine + H+ -> 5-Hydroxykynurenamine + CO2 | cytosol | 4.1.1.28 | g.23271.CDS.3412 | -
Acetyl Coenzyme A C-Acetyltransferase | 2 Acetyl-CoA <-> Acetoacetyl-CoA + CoA | cytosol | 2.3.1.9 | ((g.23271.CDS.4574 or g.23271.CDS.297 or g.23271.CDS.2626)) or ((g.23271.CDS.2626 or g.23271.CDS.297 or g.23271.CDS.3749 or g.23271.CDS.4574)) | -
anthranilate synthase | chorismate + L-glutamine -> anthranilate + L-glutamate + H+ + Pyruvate | cytosol | 4.1.3.27 | 1006003.3.peg.4067 or 1006003.3.peg.4068 | -
anthranilate phosphoribosyltransferase | anthranilate + 5-Phospho-alpha-D-ribose 1-diphosphate -> Diphosphate + N-(5-Phospho-D-ribosyl)anthranilate | cytosol | 2.4.2.18 | 1006003.3.peg.4068 | -
phosphoribosylanthranilate isomerase | N-(5-Phospho-D-ribosyl)anthranilate <-> 1-(2-Carboxyphenylamino)-1-deoxy-D-ribulose 5-phosphate | cytosol | 5.3.1.24 | 1006003.3.peg.4069 | -
indole-3-glycerol-phosphate synthase | 1-(2-Carboxyphenylamino)-1-deoxy-D-ribulose 5-phosphate + H+ -> C-(3-Indolyl)-glycerol 3-phosphate + CO2 + H2O | cytosol | 4.1.1.48 | 1006003.3.peg.4069 | -
tryptophan synthase (indoleglycerol phosphate) | C-(3-Indolyl)-glycerol 3-phosphate + L-serine -> Glyceraldehyde 3-phosphate + H2O + L-tryptophan | cytosol | 4.2.1.20 | 1006003.3.peg.4070 or 1006003.3.peg.4071 | -
L-Tryptophan Decarboxy-Lyase | H+ + L-tryptophan -> CO2 + Tryptamine | cytosol | 4.1.1.28 | g.23271.CDS.3412 | -
tryptophan transaminase | 2-Oxoglutarate + L-tryptophan <-> L-glutamate + Indolepyruvate | cytosol | 2.6.1.27 | 1006003.3.peg.2377 | -
tryptophan synthase (indoleglycerol phosphate) | C-(3-Indolyl)-glycerol 3-phosphate -> Glyceraldehyde 3-phosphate + Indole | cytosol | 4.1.2.8, 4.2.1.20 | 1006003.3.peg.4070 or 1006003.3.peg.4071 | -
tryptophan synthase (indole) | Indole + L-serine -> H2O + L-tryptophan | cytosol | 4.2.1.122, 4.2.1.20 | 1006003.3.peg.4070 or 1006003.3.peg.4071 | -
anthranilate synthase 2 | chorismate + Ammonium -> anthranilate + H2O + H+ + Pyruvate | cytosol | 4.1.3.27 | 1006003.3.peg.4067 or 1006003.3.peg.4068 | -

Genes: g.23271.CDS.3412, g.23271.CDS.4574, g.23271.CDS.297, g.23271.CDS.2626, g.23271.CDS.3749, 1006003.3.peg.4068, 1006003.3.peg.4067, 1006003.3.peg.4069, 1006003.3.peg.4070, 1006003.3.peg.4071, 1006003.3.peg.2377